Nucleotides and nucleic acids in an organism or community that the file does not name
Subsystem of SRR9220275.asm1 (Gibbons-Lab/2021_microbiome_course_data), a genome-scale metabolic model of an organism or community that the file does not name. It holds 13 reactions and 9 genes.
The model file names no subsystems; reactions are grouped by the subsystem or pathway that their identifiers have in BiGG, VMH, KEGG or MetaCyc, so a group may be only a fragment of its pathway.

- 3 UMP + H2O <=> Phosphate + Uridine in the cytosol. 3  nucleotidase  3  UMP (EC 3.1.3.6), encoded by k141_12_4 or k141_83_115.
- 3 CMP + H2O <=> Cytidine + Phosphate in the cytosol. 3  nucleotidase  3  cMP (EC 3.1.3.6), encoded by k141_12_4 or k141_83_115.
- Guanosine 3 phosphate + H2O <=> Guanosine + Phosphate in the cytosol. 3  nucleotidase  guanosine 3  phosphate (EC 3.1.3.6), encoded by k141_12_4 or k141_83_115.
- ATP + Deoxycytidine => ADP + DCMP + H+ in the cytosol. Deoxycytidine kinase (EC 2.7.1.145, 2.7.1.213, 2.7.1.74), encoded by k141_66_26 or k141_66_69.
- ATP + Deoxyinosine => ADP + DIMP C10H12N4O7P + H+ in the cytosol. Deoxyinosine kinase, encoded by k141_66_26.
- GTP + NAD+ => GDP + H+ + NADP+ in the cytosol. NAD kinase  GTP (EC 2.7.1.23), encoded by k141_24_77.
- DATP + NAD+ => DADP + H+ + NADP+ in the cytosol. NAD kinase  dATP (EC 2.7.1.23), encoded by k141_24_77.
- DGTP + NAD+ => DGDP + H+ + NADP+ in the cytosol. NAD kinase  dGTP (EC 2.7.1.23), encoded by k141_24_77.
- DCTP + NAD+ => DCDP + H+ + NADP+ in the cytosol. NAD kinase  dCTP (EC 2.7.1.23), encoded by k141_24_77.
- DTTP + NAD+ => DTDP + H+ + NADP+ in the cytosol. NAD kinase  dTTP (EC 2.7.1.23), encoded by k141_24_77.
- ATP + N2-Formyl-N1-(5-phospho-D-ribosyl)glycinamide + L-Glutamine + H2O => ADP + 2-(Formamido)-N1-(5-phospho-D-ribosyl)acetamidine + L-Glutamate + 2 H+ + Phosphate in the cytosol. Phosphoribosylformylglycinamidine synthase (EC 6.3.5.3), encoded by k141_70_66 and k141_70_67 and k141_70_68.
- ATP + 2-(Formamido)-N1-(5-phospho-D-ribosyl)acetamidine => ADP + 5-amino-1-(5-phospho-D-ribosyl)imidazole + H+ + Phosphate in the cytosol. Phosphoribosylaminoimidazole synthetase (EC 6.3.3.1), encoded by k141_70_64.
- 2 H2O + O2 + Urate => Allantoin + CO2 + Hydrogen peroxide in the cytosol. Uricase (EC 1.7.3.3), no gene assigned.